. (ModelSEED/MicrobiomeNotebooks): Pantothenate and CoA biosynthesis
Organism: Ruminococcus bromii
11 reactions and 5 genes.
The model file names no subsystems; reactions are grouped by the subsystem or pathway that their identifiers have in BiGG, VMH, KEGG or MetaCyc, so a group may be only a fragment of its pathway.

1. ATP:pantothenate 4'-phosphotransferase, EC 2.7.1.33
   ATP + PAN => ADP + H+ + 4-phosphopantothenate  (cytosol)
   Genes: GDHELL_04685

2. (R)-4'-Phosphopantothenate:L-cysteine ligase, EC 6.3.2.5, 6.3.2.51
   ATP + L-Cysteine + 4-phosphopantothenate => PPi + AMP + 2 H+ + (R)-4'-Phosphopantothenoyl-L-cysteine  (cytosol)

3. N-[(R)-4'-Phosphopantothenoyl]-L-cysteine carboxy-lyase, EC 4.1.1.36
   H+ + (R)-4'-Phosphopantothenoyl-L-cysteine => CO2 + Phosphopantetheine  (cytosol)

4. ATP:pantetheine-4'-phosphate adenylyltransferase, EC 2.7.7.3
   ATP + Phosphopantetheine => PPi + Dephospho-CoA  (cytosol)
   Genes: GDHELL_04590

5. ATP:dephospho-CoA 3'-phosphotransferase, EC 2.7.1.24
   ATP + Dephospho-CoA => ADP + CoA + H+  (cytosol)
   Genes: GDHELL_04920

6. ATP:pantothenate 4'-phosphotransferase, EC 2.7.1.33
   ATP + N-Pantothenoylcysteine => ADP + H+ + (R)-4'-Phosphopantothenoyl-L-cysteine  (cytosol)
   Genes: GDHELL_04685

7. (R)-Pantoate:NADP+ 2-oxidoreductase, EC 1.1.1.169
   NADP + Pantoate <=> NADPH + H+ + 2-Dehydropantoate  (cytosol)
   Genes: GDHELL_08080

8. ATP:pantothenate 4'-phosphotransferase, EC 2.7.1.33, 2.7.1.34
   ATP + Pantetheine => ADP + H+ + Phosphopantetheine  (cytosol)
   Genes: GDHELL_04685

9. 2,3-Dihydroxy-3-methylbutanoate:NADP+ oxidoreductase (isomerizing), EC 1.1.1.86
   NADPH + H+ + ALCTT <=> NADP + 2,3-Dihydroxy-isovalerate  (cytosol)
   Genes: GDHELL_08080 or GDHELL_08080

10. 2,3-Dihydroxy-3-methylbutanoate hydro-lyase, EC 4.2.1.9
   2,3-Dihydroxy-isovalerate => H2O + 3-Methyl-2-oxobutanoate  (cytosol)
   Genes: GDHELL_04870

11. CoA:apo-[acyl-carrier-protein] pantetheinephosphotransferase, EC 2.7.8.-, 2.7.8.7
   CoA + apo-ACP => Adenosine 3-5-bisphosphate + ACP  (cytosol)

Genes: GDHELL_04870, GDHELL_04920, GDHELL_04590, GDHELL_04685, GDHELL_08080